# Metabolic pathways - Methylophaga frappieri (part 4 of 6)
KEGG pathway mec01100
Organism: Methylophaga frappieri (Prokaryotes > Bacteria > other Gammaproteobacteria > Methylophaga)
Derived from the reference map by orthology, which does not show that the pathway is active here.
Only part of this genome's gene assignments is listed here.

[C5 isoprenoid biosynthesis, non-mevalonate pathway (module M00096, partly present)]
(6) 2-C-Methyl-D-erythritol 2,4-cyclodiphosphate <=> 1-Hydroxy-2-methyl-2-butenyl 4-diphosphate. 2-C-Methyl-D-erythritol 2,4-cyclodiphosphate + 2 Reduced ferredoxin <=> 1-Hydroxy-2-methyl-2-butenyl 4-diphosphate + H2O + 2 Oxidized ferredoxin (R08689, EC 1.17.7.1). Catalysed by (E)-4-hydroxy-3-methylbut-2-enyl-diphosphate synthase: Q7C_1007. Alternatively: 1-Hydroxy-2-methyl-2-butenyl 4-diphosphate + H2O + Oxidized flavodoxin <=> 2-C-Methyl-D-erythritol 2,4-cyclodiphosphate + Reduced flavodoxin (R10859, EC 1.17.7.3). Catalysed by (E)-4-hydroxy-3-methylbut-2-enyl-diphosphate synthase: Q7C_1007.
(7) 1-Hydroxy-2-methyl-2-butenyl 4-diphosphate <=> Isopentenyl diphosphate. 1-Hydroxy-2-methyl-2-butenyl 4-diphosphate + 2 Reduced ferredoxin + 2 H+ <=> Isopentenyl diphosphate + 2 Oxidized ferredoxin + H2O (R05884, EC 1.17.7.4). Catalysed by 4-hydroxy-3-methylbut-2-en-1-yl diphosphate reductase: Q7C_129.
(8) Isopentenyl diphosphate <=> Dimethylallyl diphosphate. Reaction R01123.

[De novo pyrimidine biosynthesis, glutamine (+ PRPP) => UMP (module M00051, partly present)]
(1) L-Glutamine <=> Carbamoyl phosphate. 2 ATP + L-Glutamine + HCO3- + H2O <=> 2 ADP + Orthophosphate + L-Glutamate + Carbamoyl phosphate (R00575, EC 6.3.5.5). Catalysed by carbamoyl-phosphate synthase large subunit: Q7C_1222; carbamoyl-phosphate synthase small subunit: Q7C_1223.
(2) Carbamoyl phosphate <=> N-Carbamoyl-L-aspartate. Carbamoyl phosphate + L-Aspartate <=> Orthophosphate + N-Carbamoyl-L-aspartate (R01397, EC 2.1.3.2). Catalysed by aspartate carbamoyltransferase catalytic subunit: Q7C_1949.
(3) N-Carbamoyl-L-aspartate <=> (S)-Dihydroorotate. (S)-Dihydroorotate + H2O <=> N-Carbamoyl-L-aspartate (R01993, EC 3.5.2.3). Catalysed by dihydroorotase: Q7C_1950, Q7C_2652, Q7C_765.
(4) (S)-Dihydroorotate <=> Orotate. (S)-Dihydroorotate + Quinone <=> Orotate + Hydroquinone (R01868, EC 1.3.5.2). Catalysed by dihydroorotate dehydrogenase: Q7C_2135.
(5) Orotate + 5-Phospho-alpha-D-ribose 1-diphosphate <=> Orotidine 5'-phosphate. Orotidine 5'-phosphate + Diphosphate <=> Orotate + 5-Phospho-alpha-D-ribose 1-diphosphate (R01870, EC 2.4.2.10). Catalysed by orotate phosphoribosyltransferase: Q7C_1634.
(6) Orotidine 5'-phosphate <=> UMP. Orotidine 5'-phosphate <=> UMP + CO2 (R00965, EC 4.1.1.23). Catalysed by orotidine-5'-phosphate decarboxylase: Q7C_2360.

[Thiamine biosynthesis, prokaryotes, AIR (+ DXP/tyrosine) => TMP/TPP (module M00127, partly present)]
(1) Sulfur-carrier protein <=> Adenylyl-[sulfur-carrier protein]. Reaction R07459.
(2) Adenylyl-[sulfur-carrier protein] <=> Thiocarboxy-[sulfur-carrier protein]. Reaction R07461.
(3) New starting compound: L-Tyrosine <=> Iminoglycine. Reaction R10246.
(4) 1-Deoxy-D-xylulose 5-phosphate + Iminoglycine + Thiocarboxy-[sulfur-carrier protein] <=> 2-[(2R,5Z)-2-Carboxy-4-methylthiazol-5(2H)-ylidene]ethyl phosphate. 1-Deoxy-D-xylulose 5-phosphate + Iminoglycine + Thiocarboxy-[sulfur-carrier protein] <=> 2-[(2R,5Z)-2-Carboxy-4-methylthiazol-5(2H)-ylidene]ethyl phosphate + Sulfur-carrier protein + 2 H2O (R10247, EC 2.8.1.10). Catalysed by thiazole synthase: Q7C_136.
(5) 2-[(2R,5Z)-2-Carboxy-4-methylthiazol-5(2H)-ylidene]ethyl phosphate <=> 2-(2-Carboxy-4-methylthiazol-5-yl)ethyl phosphate. Reaction R09977.
(6) New starting compound: Aminoimidazole ribotide <=> 4-Amino-2-methyl-5-(phosphooxymethyl)pyrimidine. Aminoimidazole ribotide + S-Adenosyl-L-methionine <=> 4-Amino-2-methyl-5-(phosphooxymethyl)pyrimidine + 5'-Deoxyadenosine + L-Methionine + Formate + CO (R03472, EC 4.1.99.17). Catalysed by phosphomethylpyrimidine synthase: Q7C_139.
(7) 4-Amino-2-methyl-5-(phosphooxymethyl)pyrimidine <=> 4-Amino-5-hydroxymethyl-2-methylpyrimidine diphosphate. ATP + 4-Amino-2-methyl-5-(phosphooxymethyl)pyrimidine <=> ADP + 4-Amino-5-hydroxymethyl-2-methylpyrimidine diphosphate (R04509, EC 2.7.4.7). Catalysed by hydroxymethylpyrimidine kinase / phosphomethylpyrimidine kinase / thiamine-phosphate diphosphorylase: Q7C_135.
(8) 4-Amino-5-hydroxymethyl-2-methylpyrimidine diphosphate + 2-(2-Carboxy-4-methylthiazol-5-yl)ethyl phosphate <=> Thiamin monophosphate. 4-Amino-5-hydroxymethyl-2-methylpyrimidine diphosphate + 2-(2-Carboxy-4-methylthiazol-5-yl)ethyl phosphate <=> Thiamin monophosphate + Diphosphate + CO2 (R10712, EC 2.5.1.3). Catalysed by hydroxymethylpyrimidine kinase / phosphomethylpyrimidine kinase / thiamine-phosphate diphosphorylase: Q7C_135.
(9) Thiamin monophosphate <=> Thiamin diphosphate. ATP + Thiamin monophosphate <=> ADP + Thiamin diphosphate (R00617, EC 2.7.4.16). Catalysed by thiamine-monophosphate kinase: Q7C_900.

[Pyridoxal phosphate biosynthesis, erythrose-4P => pyridoxal-P (module M00124, partly present)]
(1) D-Erythrose 4-phosphate <=> 4-Phospho-D-erythronate. Reaction R01825.
(2) 4-Phospho-D-erythronate <=> 2-Oxo-3-hydroxy-4-phosphobutanoate. Reaction R04210.
(3) 2-Oxo-3-hydroxy-4-phosphobutanoate <=> O-Phospho-4-hydroxy-L-threonine. O-Phospho-4-hydroxy-L-threonine + 2-Oxoglutarate <=> 2-Oxo-3-hydroxy-4-phosphobutanoate + L-Glutamate (R05085, EC 2.6.1.52). Catalysed by phosphoserine aminotransferase: Q7C_131.
(4) O-Phospho-4-hydroxy-L-threonine <=> 2-Amino-3-oxo-4-phosphonooxybutyrate. O-Phospho-4-hydroxy-L-threonine + NAD+ <=> 2-Amino-3-oxo-4-phosphonooxybutyrate + NADH + H+ (R05681, EC 1.1.1.262). Catalysed by 4-hydroxythreonine-4-phosphate dehydrogenase: Q7C_2509.
(5) 2-Amino-3-oxo-4-phosphonooxybutyrate <=> 3-Amino-2-oxopropyl phosphate. 2-Amino-3-oxo-4-phosphonooxybutyrate <=> 3-Amino-2-oxopropyl phosphate + CO2 (R07406, EC 1.1.1.262). Catalysed by 4-hydroxythreonine-4-phosphate dehydrogenase: Q7C_2509.
(6) 3-Amino-2-oxopropyl phosphate <=> Pyridoxine phosphate. 3-Amino-2-oxopropyl phosphate + 1-Deoxy-D-xylulose 5-phosphate <=> Pyridoxine phosphate + Orthophosphate + 2 H2O (R05838, EC 2.6.99.2). Catalysed by pyridoxine 5-phosphate synthase: Q7C_415.
(7) Pyridoxine phosphate <=> Pyridoxal phosphate. Pyridoxine phosphate + Oxygen <=> Hydrogen peroxide + Pyridoxal phosphate (R00278, EC 1.4.3.5). Catalysed by pyridoxamine 5'-phosphate oxidase: Q7C_2032.

[Methanofuran biosynthesis (module M00935, partly present)]
(1) D-Glyceraldehyde 3-phosphate <=> (5-Formylfuran-3-yl)methyl phosphate. (5-Formylfuran-3-yl)methyl phosphate + Orthophosphate + 2 H2O <=> 2 D-Glyceraldehyde 3-phosphate (R10935, EC 4.2.3.153). Catalysed by (5-formylfuran-3-yl)methyl phosphate synthase: Q7C_2000.
(2) (5-Formylfuran-3-yl)methyl phosphate <=> [5-(Aminomethyl)furan-3-yl]methyl phosphate. Reaction R11038.
(3) [5-(Aminomethyl)furan-3-yl]methyl phosphate <=> [5-(Aminomethyl)furan-3-yl]methyl diphosphate. [5-(Aminomethyl)furan-3-yl]methyl phosphate + ATP <=> [5-(Aminomethyl)furan-3-yl]methyl diphosphate + ADP (R11039, EC 2.7.4.31). Catalysed by 5-(aminomethyl)-3-furanmethanol phosphate kinase: Q7C_1780.
(4) New starting compound: L-Tyrosine <=> Tyramine. L-Tyrosine <=> Tyramine + CO2 (R00736, EC 4.1.1.25). Catalysed by tyrosine decarboxylase / aspartate 1-decarboxylase: Q7C_1781.
(5) Tyramine <=> gamma-Glutamyltyramine. ATP + Tyramine + L-Glutamate <=> ADP + Orthophosphate + gamma-Glutamyltyramine (R10902, EC 6.3.4.24). Catalysed by tyramine---L-glutamate ligase: Q7C_1777.
(6) [5-(Aminomethyl)furan-3-yl]methyl diphosphate + gamma-Glutamyltyramine <=> (4-{4-[2-(gamma-L-Glutamylamino)ethyl]phenoxymethyl}furan-2-yl)methanamine. [5-(Aminomethyl)furan-3-yl]methyl diphosphate + gamma-Glutamyltyramine <=> (4-{4-[2-(gamma-L-Glutamylamino)ethyl]phenoxymethyl}furan-2-yl)methanamine + Diphosphate (R11040, EC 2.5.1.131). Catalysed by (4-(4-[2-(gamma-L-glutamylamino)ethyl]phenoxymethyl)furan-2-yl)methanamine synthase: Q7C_1778.

[ADP-LDmanHep biosynthesis, sedoheptulose-7P => ADP-LDmanHep (module M00064, partly present)]
(1) Sedoheptulose 7-phosphate <=> D-glycero-beta-D-manno-Heptose 7-phosphate (R05645, EC 5.3.1.28). Catalysed by D-sedoheptulose 7-phosphate isomerase: Q7C_2247.
(2) D-glycero-beta-D-manno-Heptose 7-phosphate <=> D-glycero-beta-D-manno-Heptose 1,7-bisphosphate. ATP + D-glycero-beta-D-manno-Heptose 7-phosphate <=> ADP + D-glycero-beta-D-manno-Heptose 1,7-bisphosphate (R05646, EC 2.7.1.167). Catalysed by D-beta-D-heptose 7-phosphate kinase / D-beta-D-heptose 1-phosphate adenosyltransferase: Q7C_2238.
(3) D-glycero-beta-D-manno-Heptose 1,7-bisphosphate <=> D-glycero-beta-D-manno-Heptose 1-phosphate. D-glycero-beta-D-manno-Heptose 1,7-bisphosphate + H2O <=> D-glycero-beta-D-manno-Heptose 1-phosphate + Orthophosphate (R05647, EC 3.1.3.82). Catalysed by D-glycero-D-manno-heptose 1,7-bisphosphate phosphatase: Q7C_2193.
(4) D-glycero-beta-D-manno-Heptose 1-phosphate <=> ADP-D-glycero-beta-D-manno-heptose. ATP + D-glycero-beta-D-manno-Heptose 1-phosphate <=> Diphosphate + ADP-D-glycero-beta-D-manno-heptose (R05644, EC 2.7.7.70). Catalysed by D-beta-D-heptose 7-phosphate kinase / D-beta-D-heptose 1-phosphate adenosyltransferase: Q7C_2238.
(5) ADP-D-glycero-beta-D-manno-heptose <=> ADP-L-glycero-beta-D-manno-heptose. Reaction R05176.

[Pantothenate biosynthesis, valine/L-aspartate => pantothenate (module M00119, partly present)]
(1) L-Valine <=> 3-Methyl-2-oxobutanoic acid. Reaction R01214 (Q7C_1737), as in step 5 of module M00019.
(2) 3-Methyl-2-oxobutanoic acid <=> 2-Dehydropantoate. 5,10-Methylenetetrahydrofolate + 3-Methyl-2-oxobutanoic acid + H2O <=> Tetrahydrofolate + 2-Dehydropantoate (R01226, EC 2.1.2.11). Catalysed by 3-methyl-2-oxobutanoate hydroxymethyltransferase: Q7C_2450.
(3) 2-Dehydropantoate <=> (R)-Pantoate. Reaction R02472.
(4) New starting compound: L-Aspartate <=> beta-Alanine. L-Aspartate <=> beta-Alanine + CO2 (R00489, EC 4.1.1.11). Catalysed by aspartate 1-decarboxylase: Q7C_2452; tyrosine decarboxylase / aspartate 1-decarboxylase: Q7C_1781.
(5) (R)-Pantoate + beta-Alanine <=> Pantothenate. ATP + (R)-Pantoate + beta-Alanine <=> AMP + Diphosphate + Pantothenate (R02473, EC 6.3.2.1). Catalysed by pantoate--beta-alanine ligase: Q7C_2451.

[Adenine ribonucleotide degradation, AMP => Urate (module M00958, partly present)]
(1) AMP <=> IMP. Reaction R00181.
(2) IMP <=> Inosine. IMP + H2O <=> Inosine + Orthophosphate (R01126, EC 3.1.3.5). Catalysed by 5'-nucleotidase: Q7C_2668; 5'/3'-nucleotidase: Q7C_1379.
(3) From the substrate of step 1: AMP <=> Adenosine. AMP + H2O <=> Adenosine + Orthophosphate (R00183, EC 3.1.3.5). Catalysed by 5'-nucleotidase: Q7C_2668; 5'/3'-nucleotidase: Q7C_1379.
(4) Adenosine <=> Inosine. Adenosine + H2O <=> Inosine + Ammonia (R01560, EC 3.5.4.4). Catalysed by purine-nucleoside/S-methyl-5'-thioadenosine phosphorylase / adenosine deaminase: Q7C_2257.
(5) Inosine <=> Hypoxanthine. Inosine + Orthophosphate <=> Hypoxanthine + alpha-D-Ribose 1-phosphate (R01863, EC 2.4.2.1). Catalysed by purine-nucleoside/S-methyl-5'-thioadenosine phosphorylase / adenosine deaminase: Q7C_2257; purine/pyrimidine-nucleoside phosphorylase: Q7C_1124.
(6) Hypoxanthine <=> Xanthine. Reaction R01768 or R01769.
(7) Xanthine <=> Urate. Reaction R02103 or R02107.

[Tyrosine biosynthesis, chorismate => HPP => tyrosine (module M00025, partly present)]
(1) Chorismate <=> Prephenate (R01715, EC 5.4.99.5). Catalysed by chorismate mutase / prephenate dehydratase: Q7C_130.
(2) Prephenate <=> 3-(4-Hydroxyphenyl)pyruvate. Prephenate + NAD+ <=> 3-(4-Hydroxyphenyl)pyruvate + CO2 + NADH + H+ (R01728, EC 1.3.1.12). Catalysed by prephenate dehydrogenase: Q7C_465.
(3) 3-(4-Hydroxyphenyl)pyruvate <=> L-Tyrosine. L-Tyrosine + 2-Oxoglutarate <=> 3-(4-Hydroxyphenyl)pyruvate + L-Glutamate (R00734, EC 2.6.1.1, 2.6.1.9). Catalysed by aspartate aminotransferase: Q7C_362; histidinol-phosphate aminotransferase: Q7C_1637, Q7C_466.

[Assimilatory sulfate reduction, sulfate => H2S (module M00176, partly present)]
(1) Sulfate <=> Adenylyl sulfate. ATP + Sulfate <=> Diphosphate + Adenylyl sulfate (R00529, EC 2.7.7.4). Catalysed by sulfate adenylyltransferase subunit 1: Q7C_908; sulfate adenylyltransferase subunit 2: Q7C_909.
(2) Adenylyl sulfate <=> 3'-Phosphoadenylyl sulfate. Reaction R00509.
(3) 3'-Phosphoadenylyl sulfate <=> Sulfite. Thioredoxin + 3'-Phosphoadenylyl sulfate <=> Thioredoxin disulfide + Sulfite + Adenosine 3',5'-bisphosphate (R02021, EC 1.8.4.8). Catalysed by phosphoadenosine phosphosulfate reductase: Q7C_1082, Q7C_910.
(4) Sulfite <=> Hydrogen sulfide. Hydrogen sulfide + 3 NADP+ + 3 H2O <=> Sulfite + 3 NADPH + 3 H+ (R00858, EC 1.8.1.2). Catalysed by sulfite reductase (NADPH) flavoprotein alpha-component: Q7C_374, Q7C_579; sulfite reductase (NADPH) hemoprotein beta-component: Q7C_375.

[Isoleucine biosynthesis, pyruvate => 2-oxobutanoate (module M00535, partly present)]
(1) Pyruvate <=> (R)-2-Methylmalate. Reaction R07399.
(2) (R)-2-Methylmalate <=> 2-Methylmaleate. (R)-2-Methylmalate <=> 2-Methylmaleate + H2O (R03896, EC 4.2.1.35). Catalysed by 3-isopropylmalate/(R)-2-methylmalate dehydratase large subunit: Q7C_1684; 3-isopropylmalate/(R)-2-methylmalate dehydratase small subunit: Q7C_2520.
(3) 2-Methylmaleate <=> D-erythro-3-Methylmalate. 2-Methylmaleate + H2O <=> D-erythro-3-Methylmalate (R03898, EC 4.2.1.35). Catalysed by 3-isopropylmalate/(R)-2-methylmalate dehydratase large subunit: Q7C_1684; 3-isopropylmalate/(R)-2-methylmalate dehydratase small subunit: Q7C_2520.
(4) D-erythro-3-Methylmalate <=> 2-Oxobutanoate. 2-Oxobutanoate + CO2 + NADH + H+ <=> D-erythro-3-Methylmalate + NAD+ (R00994, EC 1.1.1.85). Catalysed by 3-isopropylmalate dehydrogenase: Q7C_2521.

[Thiamine salvage pathway, HMP/HET => TMP (module M00899, partly present)]
(1) 5-(2-Hydroxyethyl)-4-methylthiazole <=> 4-Methyl-5-(2-phosphooxyethyl)thiazole. Reaction R04448.
(2) New starting compound: 4-Amino-5-hydroxymethyl-2-methylpyrimidine <=> 4-Amino-2-methyl-5-(phosphooxymethyl)pyrimidine. ATP + 4-Amino-5-hydroxymethyl-2-methylpyrimidine <=> ADP + 4-Amino-2-methyl-5-(phosphooxymethyl)pyrimidine (R03471, EC 2.7.1.49). Catalysed by hydroxymethylpyrimidine kinase / phosphomethylpyrimidine kinase / thiamine-phosphate diphosphorylase: Q7C_135.
(3) 4-Amino-2-methyl-5-(phosphooxymethyl)pyrimidine <=> 4-Amino-5-hydroxymethyl-2-methylpyrimidine diphosphate. Reaction R04509 (Q7C_135), as in step 7 of module M00127.
(4) 4-Amino-5-hydroxymethyl-2-methylpyrimidine diphosphate + 4-Methyl-5-(2-phosphooxyethyl)thiazole <=> Thiamin monophosphate. 4-Amino-5-hydroxymethyl-2-methylpyrimidine diphosphate + 4-Methyl-5-(2-phosphooxyethyl)thiazole <=> Diphosphate + Thiamin monophosphate (R03223, EC 2.5.1.3). Catalysed by hydroxymethylpyrimidine kinase / phosphomethylpyrimidine kinase / thiamine-phosphate diphosphorylase: Q7C_135.

[C10-C20 isoprenoid biosynthesis, bacteria (module M00364, partly present)]
(1) Dimethylallyl diphosphate + Isopentenyl diphosphate <=> Geranyl diphosphate. Dimethylallyl diphosphate + Isopentenyl diphosphate <=> Diphosphate + Geranyl diphosphate (R01658, EC 2.5.1.1). Catalysed by farnesyl diphosphate synthase: Q7C_677.
(2) Geranyl diphosphate + Isopentenyl diphosphate <=> trans,trans-Farnesyl diphosphate. Geranyl diphosphate + Isopentenyl diphosphate <=> Diphosphate + trans,trans-Farnesyl diphosphate (R02003, EC 2.5.1.10). Catalysed by farnesyl diphosphate synthase: Q7C_677.
(3) trans,trans-Farnesyl diphosphate + Isopentenyl diphosphate <=> Geranylgeranyl diphosphate. Reaction R02061.

[Methionine degradation (module M00035, partly present)]
(1) L-Methionine <=> S-Adenosyl-L-methionine. Orthophosphate + Diphosphate + S-Adenosyl-L-methionine <=> ATP + L-Methionine + H2O (R00177, EC 2.5.1.6). Catalysed by S-adenosylmethionine synthetase: Q7C_1692.
(2) S-Adenosyl-L-methionine <=> S-Adenosyl-L-homocysteine. Reaction R04858.
(3) S-Adenosyl-L-homocysteine <=> L-Homocysteine. S-Adenosyl-L-homocysteine + H2O <=> Adenosine + L-Homocysteine (R00192, EC 3.13.2.1). Catalysed by adenosylhomocysteinase: Q7C_1693.
(4) L-Serine + L-Homocysteine <=> L-Cystathionine. Reaction R01290.

[Polyamine biosynthesis, arginine => agmatine => putrescine => spermidine (module M00133, partly present)]
(1) L-Arginine <=> Agmatine. L-Arginine <=> Agmatine + CO2 (R00566, EC 4.1.1.19). Catalysed by arginine decarboxylase: Q7C_159.
(2) Agmatine <=> Putrescine. Reaction R01157.
(3) New starting compound: S-Adenosyl-L-methionine <=> S-Adenosylmethioninamine. Reaction R00178.
(4) S-Adenosylmethioninamine + Putrescine <=> Spermidine. S-Adenosylmethioninamine + Putrescine <=> 5'-Methylthioadenosine + Spermidine (R01920, EC 2.5.1.16). Catalysed by spermidine synthase: Q7C_208.

[Glycogen degradation, glycogen => glucose-6P (module M00855, partly present)]
(1) Starch <=> D-Glucose 1-phosphate. Starch + Orthophosphate <=> Amylose + D-Glucose 1-phosphate (R02111, EC 2.4.1.1). Catalysed by glycogen phosphorylase: Q7C_1620; 4-alpha-glucanotransferase: Q7C_1001.
(2) D-Glucose 1-phosphate <=> D-Glucose 6-phosphate (R08639, EC 5.4.2.2). Catalysed by phosphoglucomutase: Q7C_2666; phosphomannomutase / phosphoglucomutase: Q7C_2284.

[Guanine ribonucleotide degradation, GMP => Urate (module M00959, partly present)]
(1) GMP <=> Guanosine. GMP + H2O <=> Guanosine + Orthophosphate (R01227, EC 3.1.3.5). Catalysed by 5'-nucleotidase: Q7C_2668; 5'/3'-nucleotidase: Q7C_1379.
(2) Guanosine <=> Guanine. Guanosine + Orthophosphate <=> Guanine + alpha-D-Ribose 1-phosphate (R02147, EC 2.4.2.1). Catalysed by purine-nucleoside/S-methyl-5'-thioadenosine phosphorylase / adenosine deaminase: Q7C_2257; purine/pyrimidine-nucleoside phosphorylase: Q7C_1124.
(3) Guanine <=> Xanthine. Reaction R01676.
(4) Xanthine <=> Urate. Reaction R02103 or R02107.

[GDP-DDmanHep biosynthesis, sedoheptulose-7P => GDP-DDmanHep (module M01028, partly present)]
(1) Sedoheptulose 7-phosphate <=> D-glycero-alpha-D-manno-Heptose 7-phosphate (R09769, EC 5.3.1.28). Catalysed by D-sedoheptulose 7-phosphate isomerase: Q7C_2247.
(2) D-glycero-alpha-D-manno-Heptose 7-phosphate <=> D-glycero-alpha-D-manno-Heptose 1,7-bisphosphate. Reaction R09770.
(3) D-glycero-alpha-D-manno-Heptose 1,7-bisphosphate <=> D-glycero-alpha-D-manno-Heptose 1-phosphate. D-glycero-alpha-D-manno-Heptose 1,7-bisphosphate + H2O <=> D-glycero-alpha-D-manno-Heptose 1-phosphate + Orthophosphate (R09771, EC 3.1.3.83). Catalysed by D-glycero-D-manno-heptose 1,7-bisphosphate phosphatase: Q7C_2193.
(4) D-glycero-alpha-D-manno-Heptose 1-phosphate <=> GDP-D-glycero-alpha-D-manno-heptose. Reaction R09772.

[Further reactions]
  Propenoyl-CoA <=> Propanoyl-CoA. Propanoyl-CoA + NADP+ <=> Propenoyl-CoA + NADPH + H+ (R00919, EC 1.3.1.-). Catalysed by acrylyl-CoA reductase (NADPH): Q7C_2695.
  2-Oxoglutarate <=> L-Glutamate. L-Glutamate + NADP+ + H2O <=> 2-Oxoglutarate + Ammonia + NADPH + H+ (R00248, EC 1.4.1.13, 1.4.1.4). Catalysed by glutamate dehydrogenase (NADP+): Q7C_1901; glutamate synthase (NADPH) large chain: Q7C_580.
  5'-Methylthioadenosine <=> S-Methyl-5-thio-D-ribose 1-phosphate. 5'-Methylthioadenosine + Orthophosphate <=> Adenine + S-Methyl-5-thio-D-ribose 1-phosphate (R01402, EC 2.4.2.28). Catalysed by purine-nucleoside/S-methyl-5'-thioadenosine phosphorylase / adenosine deaminase: Q7C_2257.
  S-Methyl-5-thio-D-ribose 1-phosphate <=> S-Methyl-5-thio-D-ribulose 1-phosphate (R04420, EC 5.3.1.23). Catalysed by methylthioribose-1-phosphate isomerase: Q7C_983.
  Sirohydrochlorin <=> Cobalt-sirohydrochlorin. Sirohydrochlorin + Cobalt ion <=> Cobalt-sirohydrochlorin + 2 H+ (R05807, EC 4.99.1.3). Catalysed by sirohydrochlorin cobaltochelatase: Q7C_1441.
  Geranylgeranyl diphosphate <=> Prephytoene diphosphate. 2 Geranylgeranyl diphosphate <=> Diphosphate + Prephytoene diphosphate (R02065, EC 2.5.1.32). Catalysed by 15-cis-phytoene synthase: Q7C_2167.
  Prephytoene diphosphate <=> 15-cis-Phytoene. Prephytoene diphosphate <=> Diphosphate + 15-cis-Phytoene (R04218, EC 2.5.1.32). Catalysed by 15-cis-phytoene synthase: Q7C_2167.
  trans-Anhydromevalonate 5-phosphate <=> Isopentenyl phosphate. trans-Anhydromevalonate 5-phosphate <=> Isopentenyl phosphate + CO2 (R12895, EC 4.1.1.126). Catalysed by flavin prenyltransferase: Q7C_2371.
  5-Oxopentanoate <=> Glutarate. 5-Oxopentanoate + NAD+ + H2O <=> Glutarate + NADH + H+ (R02401, EC 1.2.1.20). Catalysed by succinate-semialdehyde dehydrogenase / glutarate-semialdehyde dehydrogenase: Q7C_664.
  Hydrogenobyrinate a,c diamide <=> Cob(II)yrinate a,c diamide. Hydrogenobyrinate a,c diamide + Cobalt ion + ATP + H2O <=> Cob(II)yrinate a,c diamide + Orthophosphate + ADP + H+ (R05227, EC 6.6.1.2). Catalysed by cobaltochelatase CobS: Q7C_514.
  2-Phosphoglycolate <=> Glycolate. 2-Phosphoglycolate + H2O <=> Glycolate + Orthophosphate (R01334, EC 3.1.3.18). Catalysed by phosphoglycolate phosphatase: Q7C_1297.
  D-Glycerate <=> 3-Phospho-D-glycerate. ATP + D-Glycerate <=> ADP + 3-Phospho-D-glycerate (R01514, EC 2.7.1.31). Catalysed by D-glycerate 3-kinase: Q7C_402.
  Glycine <=> Ammonia. Glycine + Tetrahydrofolate + NAD+ <=> 5,10-Methylenetetrahydrofolate + Ammonia + CO2 + NADH + H+ (R01221, EC 1.4.1.27). Catalysed by dihydrolipoyl dehydrogenase: Q7C_117.
  Uridine <=> alpha-D-Ribose 1-phosphate. Uridine + Orthophosphate <=> Uracil + alpha-D-Ribose 1-phosphate (R01876, EC 2.4.2.2). Catalysed by purine/pyrimidine-nucleoside phosphorylase: Q7C_1124.
  D-Ribulose 1-phosphate <=> Glycerone phosphate. D-Ribulose 1-phosphate <=> Glycerone phosphate + Glycolaldehyde (R12696, EC 4.1.2.17). Catalysed by L-fuculose-phosphate aldolase: Q7C_1384.
  Demethylmenaquinol <=> Menaquinol. Demethylmenaquinol + S-Adenosyl-L-methionine <=> Menaquinol + S-Adenosyl-L-homocysteine (R09736, EC 2.1.1.163). Catalysed by demethylmenaquinone methyltransferase / 2-methoxy-6-polyprenyl-1,4-benzoquinol methylase: Q7C_2375.
  UDP-glucose <=> UDP-glucuronate. UDP-glucose + H2O + 2 NAD+ <=> UDP-glucuronate + 2 NADH + 2 H+ (R00286, EC 1.1.1.22). Catalysed by UDPglucose 6-dehydrogenase: Q7C_743.
  Cob(II)yrinate a,c diamide <=> Adenosyl cobyrinate a,c diamide. 2 ATP + 2 Cob(II)yrinate a,c diamide + [Reduced NADPH---hemoprotein reductase] <=> 2 Triphosphate + 2 Adenosyl cobyrinate a,c diamide + [Oxidized NADPH---hemoprotein reductase] (R12184, EC 2.5.1.17). Catalysed by cob(I)alamin adenosyltransferase: Q7C_2475.
  Coproporphyrin III <=> Fe-coproporphyrin III. Fe-coproporphyrin III + 2 H+ <=> Coproporphyrin III + Fe2+ (R11329, EC 4.99.1.9). Catalysed by protoporphyrin/coproporphyrin ferrochelatase: Q7C_1451.
  Glycine <=> Iminoglycine. Glycine + Oxygen <=> Iminoglycine + Hydrogen peroxide (R07463, EC 1.4.3.19). Catalysed by glycine oxidase: Q7C_138.
  Oxaloacetate + Propanoyl-CoA <=> 2-Methylcitrate. 2-Methylcitrate + CoA <=> Propanoyl-CoA + Oxaloacetate + H2O (R00931, EC 2.3.3.5). Catalysed by 2-methylcitrate synthase: Q7C_1162.
  (Z)-But-2-ene-1,2,3-tricarboxylate <=> (2S,3R)-3-Hydroxybutane-1,2,3-tricarboxylate. (2S,3R)-3-Hydroxybutane-1,2,3-tricarboxylate <=> (Z)-But-2-ene-1,2,3-tricarboxylate + H2O (R04425, EC 4.2.1.99). Catalysed by aconitate hydratase 2 / 2-methylisocitrate dehydratase: Q7C_109.
  L-Leucine <=> 4-Methyl-2-oxopentanoate. L-Leucine + 2-Oxoglutarate <=> 4-Methyl-2-oxopentanoate + L-Glutamate (R01090, EC 2.6.1.42). Catalysed by branched-chain amino acid aminotransferase: Q7C_1737.
  Oxaloacetate <=> L-Aspartate. L-Aspartate + 2-Oxoglutarate <=> Oxaloacetate + L-Glutamate (R00355, EC 2.6.1.1). Catalysed by aspartate aminotransferase: Q7C_362.
  CO2 <=> Formylmethanofuran. Formylmethanofuran + 2 Oxidized ferredoxin + H2O <=> Methanofuran + 2 Reduced ferredoxin + CO2 + 2 H+ (R03015, EC 1.2.7.12). Catalysed by formylmethanofuran dehydrogenase subunit A: Q7C_1964, Q7C_759; formylmethanofuran dehydrogenase subunit B: Q7C_1965; formylmethanofuran dehydrogenase subunit C: Q7C_1962.
  Formylmethanofuran <=> 5-Formyl-5,6,7,8-tetrahydromethanopterin. Formylmethanofuran + 5,6,7,8-Tetrahydromethanopterin <=> Methanofuran + 5-Formyl-5,6,7,8-tetrahydromethanopterin (R03390, EC 2.3.1.101). Catalysed by formylmethanofuran--tetrahydromethanopterin N-formyltransferase: Q7C_1963.
  5-Formyl-5,6,7,8-tetrahydromethanopterin <=> 5,10-Methenyltetrahydromethanopterin. 5,10-Methenyltetrahydromethanopterin + H2O <=> 5-Formyl-5,6,7,8-tetrahydromethanopterin + H+ (R03464, EC 3.5.4.27). Catalysed by methenyltetrahydromethanopterin cyclohydrolase: Q7C_1772.
  Anthraniloyl-CoA <=> 2-Methylquinolin-4-ol. Anthraniloyl-CoA + 2 Malonyl-CoA <=> 2-Methylquinolin-4-ol + 3 CO2 + 3 CoA (R12049, EC 2.3.1.-). Catalysed by acyl carrier protein: Q7C_2683.
  Indoleglycerol phosphate <=> Indole. Indoleglycerol phosphate <=> Indole + D-Glyceraldehyde 3-phosphate (R02340, EC 4.2.1.20). Catalysed by tryptophan synthase alpha chain: Q7C_2527; tryptophan synthase beta chain: Q7C_2526.
  Nitrite <=> Nitric oxide. Nitric oxide + H2O + Ferricytochrome c <=> Nitrite + Ferrocytochrome c + H+ (R00783, EC 1.7.2.1). Catalysed by nitrite reductase (NO-forming): Q7C_88.
  Nitrite <=> Nitric oxide. Nitric oxide + H2O + Oxidized azurin <=> Nitrite + Reduced azurin + H+ (R00785, EC 1.7.2.1). Catalysed by nitrite reductase (NO-forming): Q7C_88.
  Acetate <=> Acetyl-CoA. ATP + Acetate + CoA <=> AMP + Diphosphate + Acetyl-CoA (R00235, EC 6.2.1.1). Catalysed by acetyl-CoA synthetase: Q7C_55.
  5,10-Methylenetetrahydrofolate <=> 5-Methyltetrahydrofolate. 5-Methyltetrahydrofolate + NAD+ <=> 5,10-Methylenetetrahydrofolate + NADH + H+ (R07168, EC 1.5.1.54). Catalysed by methylenetetrahydrofolate reductase (NADH): Q7C_1694.
  UDP-N-acetyl-alpha-D-glucosamine <=> UDP-2-acetamido-4-dehydro-2,6-dideoxyglucose. UDP-N-acetyl-alpha-D-glucosamine <=> UDP-2-acetamido-4-dehydro-2,6-dideoxyglucose + H2O (R10266, EC 4.2.1.135). Catalysed by UDP-N-acetylglucosamine 4,6-dehydratase: Q7C_745.
  L-Threonine <=> 2-Oxobutanoate. L-Threonine <=> 2-Oxobutanoate + Ammonia (R00996, EC 4.3.1.19). Catalysed by threonine dehydratase: Q7C_1282.
  7,8-Dihydroneopterin 3'-triphosphate <=> 6-Pyruvoyltetrahydropterin. 7,8-Dihydroneopterin 3'-triphosphate <=> 6-Pyruvoyltetrahydropterin + Triphosphate (R04286, EC 4.2.3.12). Catalysed by 6-pyruvoyltetrahydropterin/6-carboxytetrahydropterin synthase: Q7C_679.
  Ammonia <=> L-Glutamine. ATP + L-Glutamate + Ammonia <=> ADP + Orthophosphate + L-Glutamine (R00253, EC 6.3.1.2). Catalysed by glutamine synthetase: Q7C_585.
  L-Serine <=> Pyruvate. L-Serine <=> Pyruvate + Ammonia (R00220, EC 4.3.1.19). Catalysed by threonine dehydratase: Q7C_1282.
  8-Amino-7-(carboxyamino)nonanoate <=> Dethiobiotin. 8-Amino-7-(carboxyamino)nonanoate + ATP <=> Dethiobiotin + ADP + Orthophosphate (R12934, EC 6.3.3.3). Catalysed by dethiobiotin synthetase: Q7C_1313.
  CDP-4-dehydro-6-deoxy-D-glucose <=> CDP-4-dehydro-3,6-dideoxy-D-glucose. CDP-4-dehydro-3,6-dideoxy-D-glucose + NAD+ + H2O <=> CDP-4-dehydro-6-deoxy-D-glucose + NADH + H+ (R03391, EC 1.17.1.1). Catalysed by CDP-4-dehydro-6-deoxyglucose reductase, E3: Q7C_2025.
  CDP-4-dehydro-6-deoxy-D-glucose <=> CDP-4-dehydro-3,6-dideoxy-D-glucose. CDP-4-dehydro-3,6-dideoxy-D-glucose + NADP+ + H2O <=> CDP-4-dehydro-6-deoxy-D-glucose + NADPH + H+ (R03392, EC 1.17.1.1). Catalysed by CDP-4-dehydro-6-deoxyglucose reductase, E3: Q7C_2025.
  1D-myo-Inositol 3-phosphate <=> myo-Inositol. 1D-myo-Inositol 3-phosphate + H2O <=> myo-Inositol + Orthophosphate (R01187, EC 3.1.3.25). Catalysed by myo-inositol-1(or 4)-monophosphatase: Q7C_2259, Q7C_437.
  Dihydrolipoylprotein <=> Lipoylprotein. Dihydrolipoylprotein + NAD+ <=> Lipoylprotein + NADH + H+ (R03815, EC 1.8.1.4). Catalysed by dihydrolipoyl dehydrogenase: Q7C_117.
  1-Acyl-sn-glycerol 3-phosphate <=> Phosphatidate. Phosphatidate + CoA <=> 1-Acyl-sn-glycerol 3-phosphate + Acyl-CoA (R02241, EC 2.3.1.51). Catalysed by 1-acyl-sn-glycerol-3-phosphate acyltransferase: Q7C_2194, Q7C_2272.
  (S)-1-Pyrroline-5-carboxylate <=> L-Proline. L-Proline + NAD+ <=> (S)-1-Pyrroline-5-carboxylate + NADH + H+ (R01248, EC 1.5.1.2). Catalysed by pyrroline-5-carboxylate reductase: Q7C_1630.
  Prephenate <=> Phenylpyruvate. Prephenate <=> Phenylpyruvate + H2O + CO2 (R01373, EC 4.2.1.51). Catalysed by chorismate mutase / prephenate dehydratase: Q7C_130.
  Phenylpyruvate <=> L-Phenylalanine. L-Phenylalanine + 2-Oxoglutarate <=> Phenylpyruvate + L-Glutamate (R00694, EC 2.6.1.1, 2.6.1.9). Catalysed by aspartate aminotransferase: Q7C_362; histidinol-phosphate aminotransferase: Q7C_1637, Q7C_466.
  Succinate semialdehyde <=> Succinate. Succinate semialdehyde + NAD+ + H2O <=> Succinate + NADH + H+ (R00713, EC 1.2.1.16). Catalysed by succinate-semialdehyde dehydrogenase / glutarate-semialdehyde dehydrogenase: Q7C_664.
